One subsystem of AGORA2 Acidaminococcus sp BV3L6, a genome-scale metabolic model of Acidaminococcus sp BV3L6, version 2.01: 28 reactions and 16 genes.

reaction | equation | compartment | EC | gene rule | PMID
glucosamine-1-phosphate N-acetyltransferase | Acetyl-CoA + D-Glucosamine 1-phosphate -> N-Acetyl-D-glucosamine 1-phosphate + CoA + H+ | cytosol | 2.3.1.157 | HMPREF1246_RS06435 and HMPREF1246_RS06435 | -
Hexadecanoyl(palmitoyl)-glycerol-3-phosphate O-acyltransferase | Glycerol 3-phosphate + fa6coa,Iso-C16:0 CoA Isohexadecanoyl-CoA <-> 1-hexadecanoyl-sn-glycerol 3-phosphate + CoA | cytosol | - | HMPREF1246_RS05870 and HMPREF1246_RS03020 | -
phosphoglucosamine mutase | D-Glucosamine 1-phosphate <-> D-Glucosamine 6-phosphate | cytosol | 5.4.2.10 | HMPREF1246_RS05945 | -
Stearoyl-glycerol-3-phosphate O-acyltransferase | Glycerol 3-phosphate + Stearoyl-CoA (n-C18:0CoA) -> 1-octadecanoyl-sn-glycerol 3-phosphate + CoA | cytosol | - | HMPREF1246_RS03020 and HMPREF1246_RS05870 | -
Tetradecanoyl-CoA(myristoyl)-glycerol-3-phosphate O-acyltransferase | Glycerol 3-phosphate + Tetradecanoyl-CoA (n-C14:0CoA) <-> 1-tetradecanoyl-sn-glycerol 3-phosphate + CoA | cytosol | - | HMPREF1246_RS05870 and HMPREF1246_RS03020 | -
DTDP-4-Dehydrorhamnose 3, 5-Epimerase | dTDP-4-dehydro-6-deoxy-alpha-D-glucose(2-) -> dTDP-4-dehydro-6-deoxy-L-mannose(2-) | cytosol | 5.1.3.13 | - | -
myristoyl-lipoteichoic acid synthesis (n=24), linked, N-acetylglucosamine substituted | Myristoyllipoteichoic acid (n=24), linked, unsubstituted + 24 UDP-N-acetyl-alpha-D-glucosamine(2-) <-> 24 H+ + Myristoyllipoteichoic acid (n=24), linked, N-acetyl-D-glucosamine + 24 UDP | cytosol | 2.7.8.- | HMPREF1246_RS01905 | -
palmitoyl-lipoteichoic acid synthesis (n=24), linked, N-acetylglucosamine substituted | Palmitoyllipoteichoic acid (n=24), linked, unsubstituted + 24 UDP-N-acetyl-alpha-D-glucosamine(2-) <-> 24 H+ + Palmitoyllipoteichoic acid (n=24), linked, N-acetyl-D-glucosamine + 24 UDP | cytosol | 2.7.8.- | HMPREF1246_RS01905 | -
stearoyl-lipoteichoic acid synthesis (n=24), linked, N-acetylglucosamine substituted | Stearoyllipoteichoic acid (n=24), linked, unsubstituted + 24 UDP-N-acetyl-alpha-D-glucosamine(2-) <-> 24 H+ + Stearoyllipoteichoic acid (n=24), linked, N-acetyl-D-glucosamine + 24 UDP | cytosol | 2.7.8.- | HMPREF1246_RS01905 | -
anteisopentadecanoyl-lipoteichoic acid synthesis (n=24), linked, N-acetylglucosamine substituted | Anteisopentadecanoyllipoteichoic acid (n=24), linked, unsubstituted + 24 UDP-N-acetyl-alpha-D-glucosamine(2-) <-> Anteisopentadecanoyllipoteichoic acid (n=24), linked, N-acetyl-D-glucosamine + 24 H+ + 24 UDP | cytosol | 2.7.8.- | HMPREF1246_RS01905 | -
anteisoheptadecanoyl-lipoteichoic acid synthesis (n=24), linked, N-acetylglucosamine substituted | Anteisoheptadecanoyllipoteichoic acid (n=24), linked, unsubstituted + 24 UDP-N-acetyl-alpha-D-glucosamine(2-) <-> Anteisoheptadecanoyllipoteichoic acid (n=24), linked, N-acetyl-D-glucosamine + 24 H+ + 24 UDP | cytosol | 2.7.8.- | HMPREF1246_RS01905 | -
isotetradecanoyl-lipoteichoic acid synthesis (n=24), linked, N-acetylglucosamine substituted | Isotetradecanoyllipoteichoic acid (n=24), linked, unsubstituted + 24 UDP-N-acetyl-alpha-D-glucosamine(2-) <-> 24 H+ + Isotetradecanoyllipoteichoic acid (n=24), linked, N-acetyl-D-glucosamine + 24 UDP | cytosol | 2.7.8.- | HMPREF1246_RS01905 | -
isopentadecanoyl-lipoteichoic acid synthesis (n=24), linked, N-acetylglucosamine substituted | Isopentadecanoyllipoteichoic acid (n=24), linked, unsubstituted + 24 UDP-N-acetyl-alpha-D-glucosamine(2-) <-> 24 H+ + Isopentadecanoyllipoteichoic acid (n=24), linked, N-acetyl-D-glucosamine + 24 UDP | cytosol | 2.7.8.- | HMPREF1246_RS01905 | -
isohexadecanoyl-lipoteichoic acid synthesis (n=24), linked, N-acetylglucosamine substituted | Isohexadecanoyllipoteichoic acid (n=24), linked, unsubstituted + 24 UDP-N-acetyl-alpha-D-glucosamine(2-) <-> 24 H+ + Isohexadecanoyllipoteichoic acid (n=24), linked, N-acetyl-D-glucosamine + 24 UDP | cytosol | 2.7.8.- | HMPREF1246_RS01905 | -
isoheptadecanoyl-lipoteichoic acid synthesis (n=24), linked, N-acetylglucosamine substituted | Isoheptadecanoyllipoteichoic acid (n=24), linked, unsubstituted + 24 UDP-N-acetyl-alpha-D-glucosamine(2-) <-> 24 H+ + Isoheptadecanoyllipoteichoic acid (n=24), linked, N-acetyl-D-glucosamine + 24 UDP | cytosol | 2.7.8.- | HMPREF1246_RS01905 | -
UDP-N-acetylenolpyruvoylglucosamine reductase | H+ + NADPH + UDP-N-acetyl-3-O-(1-carboxyvinyl)-D-glucosamine -> NADP+ + UDP-N-acetylmuramate | cytosol | 1.1.1.158 | HMPREF1246_RS01510 or HMPREF1246_RS08135 | -
UDP-N-acetylmuramoyl-L-alanine synthetase | L-alanine + ATP + UDP-N-acetylmuramate -> ADP + H+ + phosphate + UDP-N-acetylmuramoyl-L-alanine | cytosol | 6.3.2.8 | HMPREF1246_RS01260 | -
UDP-N-acetylmuramoyl-L-alanyl-D-glutamate synthetase | ATP + D-Glutamate + UDP-N-acetylmuramoyl-L-alanine -> ADP + H+ + phosphate + UDP-N-acetylmuramoyl-L-alanyl-D-glutamate | cytosol | 6.3.2.9 | HMPREF1246_RS01250 | -
UDP-N-acetylmuramoyl-L-alanyl-D-glutamyl-meso-2,6-diaminopimelate synthetase | meso-2,6-Diaminoheptanedioate + ATP + UDP-N-acetylmuramoyl-L-alanyl-D-glutamate -> ADP + H+ + phosphate + UDP-N-acetylmuramoyl-L-alanyl-D-gamma-glutamyl-meso-2,6-diaminopimelate | cytosol | 6.3.2.13 | HMPREF1246_RS01235 | -
UDP-N-acetylmuramoyl-L-alanyl-D-glutamyl-meso-2,6-diaminopimeloyl-D-alanyl-D-alanine synthetase | D-Alanyl-D-alanine + ATP + UDP-N-acetylmuramoyl-L-alanyl-D-gamma-glutamyl-meso-2,6-diaminopimelate -> ADP + H+ + phosphate + UDP-N-acetylmuramoyl-L-alanyl-D-glutamyl-meso-2,6-diaminopimeloyl-D-alanyl-D-alanine | cytosol | 6.3.2.15 | - | -
phospho-N-acetylmuramoyl-pentapeptide-transferase (meso-2,6-diaminopimelate) | Undecaprenyl phosphate + UDP-N-acetylmuramoyl-L-alanyl-D-glutamyl-meso-2,6-diaminopimeloyl-D-alanyl-D-alanine -> Undecaprenyl-diphospho-N-acetylmuramoyl-L-alanyl-D-glutamyl-meso-2,6-diaminopimeloyl-D-alanyl-D-alanine + UMP | cytosol | 2.7.8.13 | HMPREF1246_RS01245 | -
UDP-N-acetylglucosamine-N-acetylmuramyl-(pentapeptide)pyrophosphoryl-undecaprenol N-acetylglucosamine transferase | UDP-N-acetyl-alpha-D-glucosamine(2-) + Undecaprenyl-diphospho-N-acetylmuramoyl-L-alanyl-D-glutamyl-meso-2,6-diaminopimeloyl-D-alanyl-D-alanine -> H+ + Undecaprenyl-diphospho-N-acetylmuramoyl-(N-acetylglucosamine)-L-ala-D-glu-meso-2,6-diaminopimeloyl-D-ala-D-ala + UDP | cytosol | 2.4.1.227 | HMPREF1246_RS01255 | -
Peptidoglycan subunit synthesis | Peptidoglycan polymer (n-1 subunits) + H+ + Undecaprenyl-diphospho-N-acetylmuramoyl-(N-acetylglucosamine)-L-ala-D-glu-meso-2,6-diaminopimeloyl-D-ala-D-ala -> Peptidoglycan polymer (n subunits) + CO2 + Undecaprenyl diphosphate | cytosol | - | HMPREF1246_RS02280 or HMPREF1246_RS06880 | -
undecaprenyl-diphosphatase | H2O + Undecaprenyl diphosphate -> H+ + phosphate + Undecaprenyl phosphate | cytosol | 3.6.1.27 | HMPREF1246_RS03785 | -
UDP-N-acetylglucosamine:undecaprenylphosphate N-acetylglucosamine -1-phosphate transferase | UDP-N-acetyl-alpha-D-glucosamine(2-) + Undecaprenyl phosphate -> UMP + Undecaprenyl diphospho N-acetyl-glucosamine | cytosol | 2.7.8.33 | HMPREF1246_RS01905 | -
phospho-N-acetylmuramoyl-pentapeptide-transferase (gamma-glutamate) | UDP-N-acetylmuramoyl-L-alanyl-gamma-D-glutamyl-L-lysyl-D-alanyl-D-alanine + Undecaprenyl phosphate -> Undecaprenyl-diphospho-N-acetylmuramoyl-L-alanyl-gamma-D-glutamyl-L-lysyl-D-alanyl-D-alanine + UMP | cytosol | 2.7.8.13 | HMPREF1246_RS01245 | -
UDP-N-acetylglucosamine-N-acetylmuramyl-(pentapeptide)pyrophosphoryl-undecaprenol N-acetylglucosamine transferase | Undecaprenyl-diphospho-N-acetylmuramoyl-L-alanyl-gamma-D-glutamyl-L-lysyl-D-alanyl-D-alanine + UDP-N-acetyl-alpha-D-glucosamine(2-) -> H+ + Undecaprenyl-diphospho-N-acetylmuramoyl-(N-acetylglucosamine)-L-alanyl-gamma-D-glutamyl-L-lysyl-D-alanyl-D-alanine + UDP | cytosol | 2.4.1.227 | HMPREF1246_RS01255 | -
Undecaprenyl diphosphate synthase | Farnesyl diphosphate + 8 Isopentenyl diphosphate -> 8 Diphosphate + Undecaprenyl diphosphate | cytosol | 2.5.1.31 | HMPREF1246_RS05790 | -

Subsystem: Cell wall biosynthesis